AGORA 1.03 Lactobacillus brevis subsp. gravesensis ATCC 27305: Tyrosine metabolism
Organism: Lactobacillus brevis subsp. gravesensis ATCC 27305
3 reactions and 3 genes.

- NAD+ + Prephenate -> 3-(4-hydroxyphenyl)pyruvate + CO2 + NADH in the cytosol. prephenate dehydrogenase (EC 1.3.1.12), encoded by 525310.3.peg.61.
- 2-Oxoglutarate + L-tyrosine <-> 3-(4-hydroxyphenyl)pyruvate + L-glutamate(1-) in the cytosol. Tyrosine Transaminase (EC 2.6.1.1, 2.6.1.5, 2.6.1.57), encoded by 525310.3.peg.1732 or 525310.3.peg.2778.
- NADP+ + Prephenate -> 3-(4-hydroxyphenyl)pyruvate + CO2 + NADPH in the cytosol. PrephenateNADP+ oxidoreductase(decarboxylating) (EC 1.3.1.13), encoded by 525310.3.peg.61.

Genes: 525310.3.peg.61, 525310.3.peg.1732, 525310.3.peg.2778